One subsystem of Rhodosporidium toruloides-GEM_v1.3.0 (ranaabarghout/kinGEMs), a genome-scale metabolic model of Rhodotorula toruloides NP11: 26 reactions and 15 genes.
The model file names no subsystems; reactions are grouped by the subsystem or pathway that their identifiers have in BiGG, VMH, KEGG or MetaCyc, so a group may be only a fragment of its pathway.

1. 5'-nucleotidase (CMP), EC 3.1.3.-
   CMP + H2O -> cytidine + phosphate  (cytoplasm)
   Genes: RHTO_07849
   Rhea 29367; KEGG R00511; MetaNetX MNXR102034
   Note: Included by getModelFromHomology

2. 5'-nucleotidase (UMP), EC 3.1.3.-
   H2O + UMP -> phosphate + uridine  (cytoplasm)
   Genes: RHTO_07849
   Rhea 29359; KEGG R00963; MetaNetX MNXR102032
   Note: Included by getModelFromHomology

3. uridine hydrolase, EC 3.2.2.3
   H2O + uridine -> D-ribose + uracil  (cytoplasm)
   Genes: RHTO_04784
   Rhea 15577; KEGG R01080; MetaNetX MNXR105161
   Note: Identified from homology to Yarrowia lipolytica

4. NAD diphosphatase, EC 3.6.1.22
   H2O + NAD -> AMP + 2 H+ + NMN  (peroxisome)
   Genes: RHTO_04835
   Rhea 11800; KEGG R00103; MetaNetX MNXR101861
   Note: Included by getModelFromHomology

5. NAD kinase, EC 2.7.1.23, 2.7.1.86
   ATP + NAD -> ADP + H+ + NADP(+)  (cytoplasm)
   Genes: RHTO_06947
   Rhea 18629; KEGG R00104; MetaNetX MNXR101882
   Note: Included by getModelFromHomology

6. succinate-semialdehyde dehydrogenase (NADP), EC 1.2.1.16
   H2O + NADP(+) + succinic semialdehyde -> 2 H+ + NADPH + succinate  (cytoplasm)
   Genes: RHTO_02062
   Rhea 13213; KEGG R00714; MetaNetX MNXR104541
   Note: Included by getModelFromHomology

7. NAD kinase, EC 2.7.1.23, 2.7.1.86
   ATP + NAD -> ADP + H+ + NADP(+)  (mitochondrion)
   Genes: RHTO_06947
   Rhea 18629; KEGG R00104; MetaNetX MNXR101882
   Note: Included by getModelFromHomology

8. NAD nucleosidase nuclear, EC 3.5.1.-
   H2O + NAD -> ADP-ribose + H+ + nicotinamide  (nucleus)
   Genes: RHTO_00803 or RHTO_05957
   Rhea 16301; KEGG R00102; MetaNetX MNXR101888
   Note: Included by getModelFromHomology

9. NAD synthase, EC 6.3.5.1
   ATP + deamido-NAD(+) + H2O + L-glutamine -> AMP + diphosphate + H+ + L-glutamate + NAD  (nucleus)
   Genes: RHTO_04235
   Rhea 24384; KEGG R00257; MetaNetX MNXR97678
   Note: Included by getModelFromHomology

10. NADH kinase, EC 2.7.1.23, 2.7.1.86
   ATP + NADH -> ADP + H+ + NADPH  (cytoplasm)
   Genes: RHTO_06947
   Rhea 12260; KEGG R00105; MetaNetX MNXR106390
   Note: Included by getModelFromHomology

11. NADH kinase mitochondrial, EC 2.7.1.23, 2.7.1.86
   ATP + NADH -> ADP + H+ + NADPH  (mitochondrion)
   Genes: RHTO_06947
   Rhea 12260; KEGG R00105; MetaNetX MNXR106390
   Note: Included by getModelFromHomology

12. NAPRtase, EC 6.3.4.21
   H+ + nicotinate + PRPP -> diphosphate + nicotinic acid D-ribonucleotide  (mitochondrion)
   Genes: RHTO_06843
   Rhea 13393; MetaNetX MNXR101910
   Note: Included by getModelFromHomology

13. nicotinamide-nucleotide adenylyltransferase, EC 2.7.7.1, 2.7.7.18
   ATP + H+ + NMN -> diphosphate + NAD  (nucleus)
   Genes: RHTO_06715
   Rhea 21360; KEGG R00137; MetaNetX MNXR95841
   Note: Included by getModelFromHomology

14. nicotinate-nucleotide diphosphorylase (carboxylating), EC 2.4.2.19
   2 H+ + PRPP + quinolinate -> CO2 + diphosphate + nicotinic acid D-ribonucleotide  (cytoplasm)
   Genes: RHTO_06810
   Rhea 12733; KEGG R03348; MetaNetX MNXR101980
   Note: Included by getModelFromHomology

15. nicotinate-nucleotide adenylyltransferase, EC 2.7.7.1, 2.7.7.18
   ATP + H+ + nicotinic acid D-ribonucleotide -> deamido-NAD(+) + diphosphate  (cytoplasm)
   Genes: RHTO_06715
   Rhea 22860; KEGG R03005; MetaNetX MNXR101978
   Note: Included by getModelFromHomology

16. NAD synthase, EC 6.3.5.1
   ATP + deamido-NAD(+) + H2O + L-glutamine -> AMP + diphosphate + H+ + L-glutamate + NAD  (cytoplasm)
   Genes: RHTO_04235
   Rhea 24384; KEGG R00257; MetaNetX MNXR97678
   Note: Included by getModelFromHomology

17. nicotinate-nucleotide diphosphorylase (carboxylating), EC 2.4.2.19
   2 H+ + PRPP + quinolinate -> CO2 + diphosphate + nicotinic acid D-ribonucleotide  (mitochondrion)
   Genes: RHTO_06810
   Rhea 12733; KEGG R03348; MetaNetX MNXR101980
   Note: Included by getModelFromHomology

18. purine-nucleoside phosphorylase, EC 2.4.2.1, 2.4.2.28, 3.2.2.3
   nicotinamide ribose + phosphate -> alpha-D-ribose 1-phosphate(2-) + H+ + nicotinamide  (cytoplasm)
   Genes: RHTO_04784 and RHTO_05934 and RHTO_05997
   KEGG R02294; MetaNetX MNXR103048
   Note: Identified from homology to Yarrowia lipolytica

19. nicotinamidase, EC 3.5.1.19
   H2O + nicotinamide -> ammonium + nicotinate  (cytoplasm)
   Genes: RHTO_01315
   Rhea 14545; KEGG R01268; MetaNetX MNXR101977
   Note: Included by getModelFromHomology

20. NAPRtase, EC 6.3.4.21
   H+ + nicotinate + PRPP -> diphosphate + nicotinic acid D-ribonucleotide  (cytoplasm)
   Genes: RHTO_06843
   Rhea 13393; MetaNetX MNXR101910
   Note: Included by getModelFromHomology

21. guanosine phosphorylase, EC 2.4.2.1
   guanosine + phosphate -> alpha-D-ribose 1-phosphate(2-) + guanine  (cytoplasm)
   Genes: RHTO_05997
   Rhea 13233; KEGG R02147; MetaNetX MNXR103345
   Note: Included by getModelFromHomology

22. guanosine phosphorylase, EC 2.4.2.1
   guanosine + phosphate -> alpha-D-ribose 1-phosphate(2-) + guanine  (mitochondrion)
   Genes: RHTO_05997
   Rhea 13233; KEGG R02147; MetaNetX MNXR103345
   Note: Included by getModelFromHomology

23. inosine phosphorylase, EC 2.4.2.1
   inosine + phosphate -> alpha-D-ribose 1-phosphate(2-) + hypoxanthine  (cytoplasm)
   Genes: RHTO_05997
   Rhea 27646; KEGG R01863; MetaNetX MNXR103347
   Note: Included by getModelFromHomology

24. ribosylnicotinamide kinase, EC 2.7.1.173, 2.7.1.22
   ATP + nicotinamide ribose -> ADP + H+ + NMN  (cytoplasm)
   Genes: RHTO_08012
   Rhea 14017; KEGG R02324; MetaNetX MNXR104069
   Note: Included by getModelFromHomology

25. nicotinamide-nucleotide adenylyltransferase, EC 2.7.7.1, 2.7.7.18
   ATP + H+ + NMN -> diphosphate + NAD  (cytoplasm)
   Genes: RHTO_06715
   Rhea 21360; KEGG R00137; MetaNetX MNXR95841
   Note: Included by getModelFromHomology

26. purine-nucleoside phosphorylase (nicotinate), EC 2.4.2.1
   nicotinate D-ribonucleoside + phosphate -> alpha-D-ribose 1-phosphate(2-) + H+ + nicotinate  (cytoplasm)
   Genes: RHTO_05997
   KEGG R02295; MetaNetX MNXR102011
   Note: Included by getModelFromHomology

Genes: RHTO_07849, RHTO_04835, RHTO_06947, RHTO_00803, RHTO_05957, RHTO_04235, RHTO_06843, RHTO_01315, RHTO_06715, RHTO_06810, RHTO_04784, RHTO_05934, RHTO_05997, RHTO_08012, RHTO_02062

Subsystem: Nicotinate and nicotinamide metabolism